Halo_GEM_v1.2 (Halo-GEM): 2-oxoglutarate decarboxylation to succinyl-CoA
Organism: an organism that the file does not name
3 reactions and 4 genes.

- Oxo-glutarate-dehydrogenase-DH-lipoyl + Succinyl-CoA ⇌ CoA + Oxo-glutarate-dehydro-suc-DH-lipoyl in the cytosol. dihydrolipoyltranssuccinylase;dihydrolipoyllysine-residue succinyltransferase (EC 2.3.1.61), encoded by TD01GL001059.
- NAD+ + Oxo-glutarate-dehydrogenase-DH-lipoyl ⇌ NADH + Oxo-glutarate-dehydrogenase-lipoyl + H+ in the cytosol. dihydrolipoate dehydrogenase;dihydrolipoyltranssuccinylase N6-(dihydrolipoyl)lysine:NAD+ oxidoreductase;dihydrolipoamide dehydrogenase;dihydrolipoyl dehydrogenase (EC 1.8.1.4), encoded by TD01GL001060 or TD01GL000554.
- 2-Oxoglutarate + Oxo-glutarate-dehydrogenase-lipoyl + H+ → CO2 + Oxo-glutarate-dehydro-suc-DH-lipoyl in the cytosol. oxoglutarate dehydrogenase;2-oxoglutarate decarboxylase (EC 1.2.4.2), encoded by TD01GL001058.